GDP-L-fucose biosynthesis I (from GDP-D-mannose) in an organism or community that the file does not name
Subsystem of output_orthofinder_from_LF82 (PaulineGHG/aucomana), a genome-scale metabolic model of an organism or community that the file does not name. It holds 3 reactions and 2 genes.

reaction | equation | compartment | EC | gene rule | PMID
GDP-mannose 4,6-dehydratase | GDP-α-D-mannose → GDP-4-dehydro-α-D-rhamnose + H2O | cytosol | - | ECIAI1_2128 | -
GDP-L-fucose synthetase | GDP-4-dehydro-α-D-rhamnose → GDP-4-dehydro-6-deoxy-β-L-galactose | cytosol | - | ECIAI1_2127 | -
GDP-L-fucose synthetase | GDP-4-dehydro-6-deoxy-β-L-galactose + NADPH + H+ → GDP-β-L-fucose + NADP+ | cytosol | - | ECIAI1_2127 | -